EMBL GEMs unicellular cyanobacterium SU3: Membrane Metabolism
Organism: unicellular cyanobacterium SU3
4 reactions and 2 genes.
The model file names no subsystems; reactions are grouped by the subsystem or pathway that their identifiers have in BiGG, VMH, KEGG or MetaCyc, so a group may be only a fragment of its pathway.

1. GGLUCT2
   5 L Glutamyl L alanine → L-Alanine + 5-Oxoproline  (cytosol)

2. FACOALPREPH
   ATP + CoA + Phthiocerol precursor → AMP + Diphosphate + Phthiocerol precursor bound coenzyme A  (cytosol)
   Genes: WP_087591250.1

3. PREPTTA
   Acyl carrier protein + Phthiocerol precursor bound coenzyme A ⇌ CoA + Phthiocerol precursor bound ACP  (cytosol)

4. PREPHACPH
   H2O + Phthiocerol precursor bound ACP → Acyl carrier protein + H+ + Phthiocerol precursor  (cytosol)
   Genes: WP_087593002.1

Genes: WP_087591250.1, WP_087593002.1